One subsystem of bin_022 (David-Lee86/min-com-choc), a genome-scale metabolic model of an organism or community that the file does not name: 6 reactions and 9 genes.

1. RXN-22480
   UDP-N-acetyl-α-D-glucosamine + a (3R)-3-hydroxyacyl-[acyl-carrier protein] => UDP-3-O-[(3R)-3-hydroxyacyl]-N-acetyl-α-D-glucosamine + a soluble [acyl-carrier protein]  (cytosol)
   Genes: (bin_022_contig55_3238_3444_+) or (bin_022_contig86_36217_37074_+)

2. RXN-22481
   UDP-3-O-[(3R)-3-hydroxyacyl]-N-acetyl-α-D-glucosamine + H2O => UDP-3-O-[(3R)-3-hydroxyacyl]-α-D-glucosamine + acetate  (cytosol)
   Genes: bin_022_contig61_64593_64982_+

3. RXN-22482
   a (3R)-3-hydroxyacyl-[acyl-carrier protein] + UDP-3-O-[(3R)-3-hydroxyacyl]-α-D-glucosamine => UDP-2-N,3-O-bis[(3R)-3-hydroxyacyl]-α-D-glucosamine + a soluble [acyl-carrier protein] + H+  (cytosol)
   Genes: (bin_022_contig86_34694_35590_+) or (bin_022_contig55_1730_2611_+) or (bin_022_contig55_1714_2127_+)

4. RXN-22483
   UDP-2-N,3-O-bis[(3R)-3-hydroxyacyl]-α-D-glucosamine + H2O => a lipid X + UMP + 2 H+  (cytosol)

5. RXN-22484
   a lipid X + UDP-2-N,3-O-bis[(3R)-3-hydroxyacyl]-α-D-glucosamine => a lipid A disaccharide + UDP + H+  (cytosol)
   Genes: bin_022_contig72_105780_106985_+

6. RXN-22485
   a lipid A disaccharide + ATP => a lipid IVA + ADP + H+  (cytosol)
   Genes: (bin_022_contig46_274863_275495_+) or (bin_022_contig46_275597_275851_+)

Genes: bin_022_contig61_64593_64982_+, bin_022_contig55_3238_3444_+, bin_022_contig86_36217_37074_+, bin_022_contig86_34694_35590_+, bin_022_contig55_1730_2611_+, bin_022_contig55_1714_2127_+, bin_022_contig46_274863_275495_+, bin_022_contig46_275597_275851_+, bin_022_contig72_105780_106985_+

Subsystem: lipid IVA biosynthesis (generic)